One subsystem of carveme_model (segrelab/GEM-hot1a3), a genome-scale metabolic model of an organism or community that the file does not name: 3 reactions.
The model file names no subsystems; reactions are grouped by the subsystem or pathway that their identifiers have in BiGG, VMH, KEGG or MetaCyc, so a group may be only a fragment of its pathway.

1. Benzoylsuccinyl-CoA thiolase
   CoA + 4 H+ + O-Succinylbenzoyl-CoA ⇌ Benzoyl-CoA + Succinyl-CoA  (cytosol)

2. Succinyl:benzoate CoA transferase
   Benzoate + 4 H+ + Succinyl-CoA ⇌ Benzoyl-CoA + Succinate  (cytosol)

3. Benzaldehyde dehydrogenase, EC 1.2.1.28, 1.2.1.29
   Benzaldehyde + H2O + NAD+ ⇌ Benzoate + 2 H+ + NADH  (cytosol)

Subsystem: Aromatic Compound degradation